Fatty acid activation in Christensenella minuta DSM 22607
Subsystem of EMBL GEMs Christensenella minuta DSM 22607, a genome-scale metabolic model of Christensenella minuta DSM 22607. It holds 3 reactions and 1 gene.
The model file names no subsystems; reactions are grouped by the subsystem or pathway that their identifiers have in BiGG, VMH, KEGG or MetaCyc, so a group may be only a fragment of its pathway.

1. Fatty acid  CoA ligase  hexadecanoate (FACOAL160), EC 6.2.1.3
   ATP + CoA + Hexadecanoate (n-C16:0) => AMP + Palmitoyl-CoA (n-C16:0CoA) + Diphosphate  (cytosol)
   Genes: B1H56_RS05070

2. Fatty acid  CoA ligase  hexadecenoate (FACOAL161)
   ATP + CoA + Hexadecenoate (n-C16:1) => AMP + Hexadecenoyl-CoA (n-C16:1CoA) + Diphosphate  (cytosol)
   Genes: B1H56_RS05070

3. Fatty acid  CoA ligase  octadecenoate (FACOAL181)
   ATP + CoA + Octadecenoate (n-C18:1) => AMP + Octadecenoyl-CoA (n-C18:1CoA) + Diphosphate  (cytosol)
   Genes: B1H56_RS05070